# Cardiolipin Biosynthesis CL(18:4(6Z,9Z,12Z,15Z)/18:1(9Z)/22:5(4Z,7Z,10Z,13Z,16Z)/16:1(9Z)) (SMP0660370)

Organism: Rattus norvegicus
Category: Metabolite Pathway / Metabolic

## Summary
Cardiolipin (CL) is an important component of the inner mitochondrial membrane where it constitutes about 20% of the total lipid composition. It is essential for the optimal function of numerous enzymes that are involved in mitochondrial energy metabolism (Wikipedia). Cardiolipin biosynthesis occurs mainly in the mitochondria, but there also exists an alternative synthesis route for CDP-diacylglycerol that takes place in the endoplasmic reticulum. This second route may supplement this pathway. All membrane-localized enzymes are coloured dark green in the image. First, dihydroxyacetone phosphate (or glycerone phosphate) from glycolysis is used by the cytosolic enzyme glycerol-3-phosphate dehydrogenase [NAD(+)] to synthesize sn-glycerol 3-phosphate. Second, the mitochondrial outer membrane enzyme glycerol-3-phosphate acyltransferase esterifies an acyl-group to the sn-1 position of sn-glycerol 3-phosphate to form 1-acyl-sn-glycerol 3-phosphate (lysophosphatidic acid or LPA). Third, the enzyme 1-acyl-sn-glycerol-3-phosphate acyltransferase converts LPA into phosphatidic acid (PA or 1,2-diacyl-sn-glycerol 3-phosphate) by esterifying an acyl-group to the sn-2 position of the glycerol backbone. PA is then transferred to the inner mitochondrial membrane to continue cardiolipin synthesis. Fourth, magnesium-dependent phosphatidate cytidylyltransferase catalyzes the conversion of PA into CDP-diacylglycerol. Fifth, CDP-diacylglycerol--glycerol-3-phosphate 3-phosphatidyltransferase synthesizes phosphatidylglycerophosphate (PGP). Sixth, phosphatidylglycerophosphatase and protein-tyrosine phosphatase dephosphorylates PGP to form phosphatidylglycerol (PG). Last, cardiolipin synthase catalyzes the synthesis of cardiolipin by transferring a phosphatidyl group from a second CDP-diacylglycerol to PG. It requires a divalent metal cation cofactor.

## References
PMID 15057822, PMID 22673903, PMID 15489334, PMID 15632090